One subsystem of AGORA2 Escherichia coli DEC11E, a genome-scale metabolic model of Escherichia coli DEC11E, version 2.01: 80 reactions and 67 genes.

- AMP + ATP <=> 2 ADP in the cytosol. Adenylate Kinase (EC 2.7.4.3), encoded by 868190.3.525_17.peg.
- AMP + triphosphate(5-) <=> ADP + Diphosphate in the cytosol. adenylate kinase (Inorganic triphosphate) (EC 2.7.4.3), encoded by BD12_RS21025 or WP_001220233.1.
- AMP + GTP <=> ADP + GDP in the cytosol. Adentylate Kinase (GTP) (EC 2.7.4.10, 2.7.4.4), encoded by 868190.3.525_17.peg.
- ATP => 3,5-cyclic AMP(1-) + Diphosphate in the cytosol. Adenylate Cyclase (EC 4.6.1.1), encoded by BD12_RS07400 or BD12_RS07400.
- 3,5-cyclic AMP(1-) + H2O => AMP + H+ in the cytosol. 3, 5-Cyclic-Nucleotide Phosphodiesterase (EC 3.1.4.17, 3.1.4.53), encoded by BD12_RS07495.
- ADPribose + H2O => AMP + 2 H+ + alpha-D-Ribose 5-phosphate in the cytosol. ADPribose Diphosphatase (EC 3.6.1.13), encoded by BD12_RS07485 or WP_000917117.1.
- AMP + H2O => Adenine + alpha-D-Ribose 5-phosphate in the cytosol. AMP nucleosidase (EC 3.2.2.4), encoded by BD12_RS12975 or WP_001060244.1.
- Adenine + H2O + H+ => Hypoxanthine + Ammonium in the cytosol. adenine deaminase (EC 3.5.4.2), encoded by BD12_RS04320 or WP_001065694.1.
- H2O + Hypoxanthine + NAD+ => H+ + NADH + Xanthine in the cytosol. hypoxanthine dehydrogenase (EC 1.17.1.4), encoded by BD12_RS08585 or BD12_RS08580 or BD12_RS08575.
- phosphate + xanthosine <=> alpha-D-Ribose 1-phosphate + Xanthine in the cytosol. Purine-Nucleoside Phosphorylase (Xanthosine) (EC 2.4.2.-, 2.4.2.1), encoded by BD12_RS23380 or BD12_RS10950 or (WP_000224877.1 or WP_000084573.1).
- Adenosine + phosphate <=> Adenine + alpha-D-Ribose 1-phosphate in the cytosol. Purine-Nucleoside Phosphorylase (Adenosine) (EC 2.4.2.1), encoded by BD12_RS23380 or BD12_RS10950 or (WP_000084573.1 or WP_000224877.1).
- P(1),P(4)-bis(5-adenosyl) tetraphosphate(4-) + H2O => 2 ADP + 2 H+ in the cytosol. Ap4A hydrolase (EC 3.6.1.41), encoded by BD12_RS23065.
- H2O + adenosine 3,5-bismonophosphate(4-) => AMP + phosphate in the cytosol. 3, 5-Bisphosphate Nucleotidase (EC 3.1.3.7, 3.1.3.97), encoded by BD12_RS01635.
- 3,5-Cyclic nucleotide + H2O <=> Nucleoside 5-phosphate in the cytosol. 3,5-Cyclic-nucleotide 5-nucleotidohydrolase, encoded by BD12_RS07495.
- ATP + Cytidine => ADP + CMP + H+ in the cytosol. ATPcytidine 5-Phosphotransferase (EC 2.7.1.213, 2.7.1.48), encoded by BD12_RS12615 or WP_001295424.1 or (WP_000808376.1 or BD12_RS08975).
- Cytidine + GTP => CMP + GDP + H+ in the cytosol. cytidine kinase (GTP) (EC 2.7.1.213, 2.7.1.48), encoded by BD12_RS12615 or WP_001295424.1 or (WP_000808376.1 or BD12_RS08975).
- ATP + CMP <=> ADP + CDP in the cytosol. Cytidylate Kinase (CMP) (EC 2.7.4.14, 2.7.4.25), encoded by WP_000125016.1 or BD12_RS18700.
- AMP + CTP <=> ADP + CDP in the cytosol. adenylate kinase (CTP), encoded by 868190.3.525_17.peg.
- ATP + CDP <=> ADP + CTP in the cytosol. Nucleoside-Diphosphate Kinase (ATP:CDP) (EC 2.7.4.6), encoded by BD12_RS10455 or WP_000963837.1.
- CTP + H2O + H+ => Ammonium + UTP in the cytosol. dCTP deaminase (EC 3.5.4.13), encoded by BD12_RS12620 or WP_001234767.1.
- ATP + Ammonium + UTP => ADP + CTP + 2 H+ + phosphate in the cytosol. CTP Synthase (NH3) (EC 6.3.4.2), encoded by BD12_RS09090 or (WP_000207683.1 or BD12_RS06825).
- CTP + Reduced thioredoxin => dCTP + H2O + Oxidized thioredoxin in the cytosol. ribonucleoside-triphosphate reductase (CTP) (EC 1.17.4.2), encoded by BD12_RS01530.
- AMP + dCTP <=> ADP + dCDP in the cytosol. adenylate kinase (dCTP), encoded by 868190.3.525_17.peg.
- ATP + dCMP <=> ADP + dCDP in the cytosol. Cytidylate Kinase (dCMP) (EC 2.7.4.13, 2.7.4.14, 2.7.4.25), encoded by WP_000125016.1 or BD12_RS18700.
- ATP + dCDP <=> ADP + dCTP in the cytosol. Nucleoside-Diphosphate Kinase (ATP:dCDP) (EC 2.7.4.6), encoded by BD12_RS10455 or WP_000963837.1.
- dCTP + H2O + H+ => dUTP + Ammonium in the cytosol. dCTP deaminase (EC 3.5.4.13), encoded by BD12_RS12620 or WP_001234767.1.
- AMP + dUTP <=> ADP + dUDP in the cytosol. adenylate kinase (dUTP), encoded by 868190.3.525_17.peg.
- ATP + dUDP <=> ADP + dUTP in the cytosol. Nucleoside-Diphosphate Kinase (ATP:dUDP) (EC 2.7.4.6), encoded by BD12_RS10455 or WP_000963837.1.
- ATP + dUMP <=> ADP + dUDP in the cytosol. ATP:dUMP Phosphotransferase (EC 3.2.1.18), encoded by BD12_RS02295 or WP_001295237.1 or BD12_RS04415.
- Cytidine + UTP => CMP + H+ + UDP in the cytosol. UTPcytidine 5-phosphotransferase (EC 2.7.1.48), encoded by BD12_RS12615 or WP_001295424.1 or (BD12_RS08975 or WP_000808376.1).
- ATP + UDP <=> ADP + UTP in the cytosol. Nucleoside-Diphosphate Kinase (ATP:UDP) (EC 2.7.4.6), encoded by 868190.3.2838_16.peg.
- Reduced thioredoxin + UTP => dUTP + H2O + Oxidized thioredoxin in the cytosol. ribonucleoside-triphosphate reductase (UTP) (EC 1.17.4.2), encoded by BD12_RS01530.
- AMP + UTP <=> ADP + UDP in the cytosol. Uridine triphosphate:AMP phosphotransferase (EC 2.7.4.10), encoded by 868190.3.525_17.peg.
- CDP + Reduced thioredoxin => dCDP + H2O + Oxidized thioredoxin in the cytosol. Ribonucleoside-Diphosphate Reductase (CDP) (EC 1.17.4.1), encoded by BD12_RS11690 or (BD12_RS09640 and BD12_RS09635 and BD12_RS09645) or BD12_RS11695.
- ATP + dGMP <=> ADP + dGDP in the cytosol. Deoxyguanylate Kinase (dGMP:ATP) (EC 2.7.4.12, 2.7.4.13, 2.7.4.8), encoded by (BD12_RS02295 or WP_001295237.1 or BD12_RS04415) or (BD12_RS04415 or WP_001295237.1 or BD12_RS02295).
- AMP + dGTP <=> ADP + dGDP in the cytosol. adenylate kinase (dGTP), encoded by 868190.3.525_17.peg.
- ATP + dGDP <=> ADP + dGTP in the cytosol. Nucleoside-Diphosphate Kinase (ATP:dGDP) (EC 2.7.4.6), encoded by BD12_RS10455 or WP_000963837.1.
- ATP + Deoxyuridine => ADP + dUMP + H+ in the cytosol. Deoxyuridine Kinase (ATP:Deoxyuridine) (EC 2.7.1.145, 2.7.1.21), encoded by (BD12_RS17075 or WP_000068079.1) or WP_001173673.1.
- dUMP + 5,10-Methylenetetrahydrofolate => 7,8-Dihydrofolate + dTMP in the cytosol. Thymidylate Synthase (EC 2.1.1.45), encoded by 868190.3.3211_20.peg.
- ATP + dTMP => ADP + dTDP in the cytosol. DTMP Kinase (EC 2.7.4.12, 2.7.4.13, 2.7.4.9), encoded by BD12_RS17795 or WP_001257000.1.
- AMP + dTTP <=> ADP + dTDP in the cytosol. adenylate kinase (dTTP), encoded by 868190.3.525_17.peg.
- ATP + dTDP <=> ADP + dTTP in the cytosol. Nucleoside-Diphosphate Kinase (ATP:dTDP) (EC 2.7.4.6), encoded by BD12_RS10455 or WP_000963837.1.
- Deoxyuridine + phosphate <=> 2-Deoxy-D-ribose 1-phosphate + uracil in the cytosol. Deoxyuridine Phosphorylase (EC 2.4.2.1, 2.4.2.2, 2.4.2.3, 2.4.2.4), encoded by BD12_RS23380 or (WP_000084573.1 or WP_000224877.1).
- H2O + Inosine => Hypoxanthine + D-ribose in the cytosol. Inosine hydrolase (EC 3.2.2.8), encoded by BD12_RS12020 or BD12_RS23170.
- ATP + GDP <=> ADP + GTP in the cytosol. Nucleoside-Diphosphate Kinase (ATP:GDP) (EC 2.7.4.6), encoded by BD12_RS10455 or WP_000963837.1.
- ATP + dIDP <=> ADP + dITP(4-) in the cytosol. Nucleoside-Diphosphate Kinase (ATP:DIDP) (EC 2.7.4.6), encoded by WP_000963837.1.
- ATP + Nucleoside phosphate <=> ADP + Nucleoside diphosphate in the cytosol. ATP:nucleoside-phosphate phosphotransferase, encoded by BD12_RS04415 or WP_001295237.1 or BD12_RS02295.
- dAMP(2-) + H2O => 2-deoxyadenosine + phosphate in the cytosol. 5-Nucleotidase (dAMP) (EC 3.1.3.5, 3.1.3.89), encoded by BD12_RS20995.
- 2-deoxyadenosine + H2O + H+ => Deoxyinosine + Ammonium in the cytosol. Deoxyadenosine Deaminase (EC 3.5.4.4), encoded by WP_000567490.1 or BD12_RS15375.
- AMP + H2O => Adenosine + phosphate in the cytosol. 5-Nucleotidase (AMP) (EC 3.1.3.5), encoded by BD12_RS20995.
- Adenosine + ATP => ADP + AMP + H+ in the cytosol. Adenosine Kinase (EC 2.7.1.20, 2.7.1.74), encoded by WP_001269520.1 or BD12_RS22820.
- dGMP + H2O => Deoxyguanosine + phosphate in the cytosol. 5-Nucleotidase (dGMP) (EC 3.1.3.5, 3.1.3.89), encoded by BD12_RS20995.
- 3,5-cyclic GMP(1-) + H2O => GMP + H+ in the cytosol. 3, 5-Cyclic-Nucleotide Phosphodiesterase (EC 3.1.4.17, 3.1.4.35), encoded by BD12_RS07495.
- ATP + GMP <=> ADP + GDP in the cytosol. Guanylate Kinase (GMP:ATP) (EC 2.7.4.8), encoded by (WP_001295237.1 or BD12_RS04415 or BD12_RS02295) or (BD12_RS02295 or BD12_RS04415 or WP_001295237.1).
- dATP + GMP <=> dADP + GDP in the cytosol. guanylate kinase (GMPdATP) (EC 2.7.4.8), encoded by BD12_RS04415 or WP_001295237.1 or BD12_RS02295.
- AMP + dATP <=> ADP + dADP in the cytosol. adenylate kinase (dATP), encoded by 868190.3.525_17.peg.
- ATP + dADP <=> ADP + dATP in the cytosol. Nucleoside-Diphosphate Kinase (ATP:dADP) (EC 2.7.4.6), encoded by BD12_RS10455 or WP_000963837.1.
- ATP + dAMP(2-) <=> ADP + dADP in the cytosol. ATP:AMP Phosphotransferase Ec:2.7.4.11, encoded by BD12_RS21025 or WP_001220233.1.
- GMP + 2 H+ + NADPH => IMP + NADP+ + Ammonium in the cytosol. GMP Reductase (EC 1.7.1.7), encoded by 868190.3.144.peg.
- L-aspartate + GTP + IMP => N6-(1,2-Dicarboxyethyl)-AMP + GDP + 2 H+ + phosphate in the cytosol. Adenylosuccinate Synthase (EC 6.3.4.4), encoded by 868190.3.4698.peg.
- H2O + IMP + NAD+ => H+ + NADH + Xanthosine 5-phosphate in the cytosol. IMP Dehydrogenase (EC 1.1.1.205), encoded by 868190.3.2826_19.peg.
- ATP + L-glutamine + H2O + Xanthosine 5-phosphate => AMP + L-glutamate + GMP + 2 H+ + Diphosphate in the cytosol. GMP Synthase (EC 6.3.5.2), encoded by 868190.3.2827_17.peg.
- GMP + H2O => Guanosine + phosphate in the cytosol. 5-Nucleotidase (GMP) (EC 3.1.3.5), encoded by BD12_RS20995.
- Guanosine + H2O => Guanine + D-ribose in the cytosol. Guanosine ribohydrolase (EC 3.2.2.1), encoded by BD12_RS12020 or BD12_RS23170.
- ATP + Guanosine => ADP + GMP + H+ in the cytosol. guanosine kinase (EC 2.7.1.73), encoded by BD12_RS21010.
- Guanosine + H2O + H+ <=> Ammonium + xanthosine in the cytosol. Guanosine Aminohydrolase (EC 3.5.4.15), encoded by BD12_RS12815.
- H2O + xanthosine => D-ribose + Xanthine in the cytosol. Xanthosine hydrolase (EC 3.2.2.8), encoded by BD12_RS23170 or BD12_RS12020.
- H2O + Xanthosine 5-phosphate => phosphate + xanthosine in the cytosol. 5-Nucleotidase (XMP) (EC 3.1.3.5), encoded by BD12_RS20995.
- H2O + Guanosine 3,5-bis(diphosphate) => GDP + Diphosphate in the cytosol. guanosine-3,5-bis(diphosphate) 3-diphosphatase (EC 3.1.7.2), encoded by BD12_RS09070 or BD12_RS04405.
- ADP + Reduced thioredoxin => dADP + H2O + Oxidized thioredoxin in the cytosol. Ribonucleoside-Diphosphate Reductase (ADP) (EC 1.17.4.1), encoded by BD12_RS11690 or (BD12_RS09640 and BD12_RS09635 and BD12_RS09645) or BD12_RS11695.
- GDP + Reduced thioredoxin => dGDP + H2O + Oxidized thioredoxin in the cytosol. Ribonucleoside-Diphosphate Reductase (GDP) (EC 1.17.4.1), encoded by BD12_RS11690 or (BD12_RS09640 and BD12_RS09635 and BD12_RS09645) or BD12_RS11695.
- Reduced thioredoxin + UDP => dUDP + H2O + Oxidized thioredoxin in the cytosol. Ribonucleoside-Diphosphate Reductase (UDP) (EC 1.17.4.1), encoded by BD12_RS11690 or (BD12_RS09645 and BD12_RS09635 and BD12_RS09640) or BD12_RS11695.
- ATP + Reduced thioredoxin => dATP + H2O + Oxidized thioredoxin in the cytosol. ribonucleoside-triphosphate reductase (ATP) (EC 1.17.4.2), encoded by BD12_RS01530.
- GTP + Reduced thioredoxin => dGTP + H2O + Oxidized thioredoxin in the cytosol. ribonucleoside-triphosphate reductase (GTP) (EC 1.17.4.2), encoded by BD12_RS01530.
- ATP + H+ + sulfate => 5-adenylyl sulfate(2-) + Diphosphate in the cytosol. Sulfate Adenylyltransferase (EC 2.7.7.4), encoded by 868190.3.3106_9.peg or 868190.3.3107_10.peg.
- 5-adenylyl sulfate(2-) + ATP => ADP + H+ + Phosphoadenosine phosphosulfate in the cytosol. Adenylyl-Sulfate Kinase (EC 2.7.1.25), encoded by 868190.3.3105.peg.
- ATP + Thymidine => ADP + dTMP + H+ in the cytosol. Thymidine Kinase (ATP:Thymidine) (EC 2.7.1.145, 2.7.1.21), encoded by (BD12_RS17075 or WP_000068079.1) or WP_001173673.1.
- ATP + UMP <=> ADP + UDP in the cytosol. UMP Kinase (EC 2.7.4.14, 2.7.4.22, 2.7.4.4), encoded by (WP_001220233.1 or BD12_RS21025) or (WP_001295237.1 or BD12_RS04415 or BD12_RS02295).
- Cytidine + ITP(3-) => CMP + H+ + IDP(3-) in the cytosol. ITPcytidine 5-phosphotransferase (EC 2.7.4.14), encoded by (WP_000125016.1 or BD12_RS18700) or (BD12_RS08975 or WP_000808376.1).
- ATP + IDP(3-) <=> ADP + ITP(3-) in the cytosol. Nucleoside-Diphosphate Kinase (ATP:IDP) (EC 2.7.4.6), encoded by BD12_RS10455 or WP_000963837.1.

Genes: BD12_RS04320, WP_001065694.1, 868190.3.525_17.peg, BD12_RS21025, WP_001220233.1, BD12_RS07400, WP_001269520.1, BD12_RS22820, BD12_RS07485, WP_000917117.1, 868190.3.3105.peg, 868190.3.4698.peg, BD12_RS12975, WP_001060244.1, BD12_RS23065, BD12_RS01635, BD12_RS07495, BD12_RS09090, WP_000207683.1, BD12_RS06825, BD12_RS12615, WP_001295424.1, WP_000808376.1, BD12_RS08975, WP_000125016.1, BD12_RS18700, WP_000567490.1, BD12_RS15375, BD12_RS12620, WP_001234767.1, BD12_RS02295, WP_001295237.1, BD12_RS04415, BD12_RS17795, WP_001257000.1, BD12_RS17075, WP_000068079.1, WP_001173673.1, BD12_RS23380, WP_000084573.1, WP_000224877.1, 868190.3.144.peg, 868190.3.2827_17.peg, BD12_RS12020, BD12_RS23170, BD12_RS21010, BD12_RS08585, BD12_RS08580, BD12_RS08575, 868190.3.2826_19.peg, BD12_RS10455, WP_000963837.1, 868190.3.2838_16.peg, BD12_RS20995, BD12_RS09070, BD12_RS04405, BD12_RS10950, BD12_RS11690, BD12_RS09640, BD12_RS09635, BD12_RS09645, BD12_RS11695, BD12_RS01530, 868190.3.3106_9.peg, 868190.3.3107_10.peg, 868190.3.3211_20.peg, BD12_RS12815

Subsystem: Nucleotide interconversion